One subsystem of Path2Models BMID000000141203, a genome-scale metabolic model of Haemophilus somnus (strain 2336): 14 reactions and 12 genes.
The model assigns no subsystems; reactions are grouped by the KEGG pathway of their KEGG reaction, so a group may be only a fragment of its pathway. Arrows are two-way because the pipeline did not curate directions.

1. Acetyl-CoA:acetyl-CoA C-acetyltransferase, EC 2.3.1.16, 2.3.1.9
   CoA + acetoacetyl-CoA(4-) <-> 2 acetyl-CoA(4-)  (intracellular)
   Genes: HSM_RS04155

2. L-Isoleucine:oxygen oxidoreductase (deaminating), EC 1.4.3.2
   H2O + L-isoleucine zwitterion + dioxygen <-> NH4(+) + hydrogen peroxide + (S)-3-methyl-2-oxovalerate  (intracellular)
   Genes: HSM_RS09160

3. L-Isoleucine:2-oxoglutarate aminotransferase, EC 2.6.1.42, 2.6.1.67
   2-oxoglutarate + L-isoleucine zwitterion <-> (S)-3-methyl-2-oxovalerate + L-glutamate  (intracellular)
   Genes: HSM_RS09160 or MetaCyc_GHWT_1818_MONOMER

4. R07603, EC 1.2.4.4
   2 H(+) + (S)-3-methyl-2-oxovalerate + Thiamine diphosphate <-> CO(2) + 2-Methyl-1-hydroxybutyl-TPP  (intracellular)
   Genes: lpdA

5. R07604, EC 1.2.4.4
   H(+) + [Dihydrolipoyllysine-residue (2-methylpropanoyl)transferase] S-(2-methylbutanoyl)dihydrolipoyllysine + Thiamine diphosphate <-> 2-Methyl-1-hydroxybutyl-TPP + Enzyme N6-(lipoyl)lysine  (intracellular)
   Genes: lpdA

6. enzyme N6-(dihydrolipoyl)lysine:NAD+ oxidoreductase, EC 1.8.1.4
   H(+) + NADH(2-) + Enzyme N6-(lipoyl)lysine <-> dihydrolipoylprotein + NAD(+)  (intracellular)
   Genes: lpdA or odhB or sucA or aceE or aceF

7. (S)-2-methylbutanoyl-CoA:enzyme N6-(dihydrolipoyl)lysine S-(2-methylbutanoyl)transferase, EC 2.3.1.168
   dihydrolipoylprotein + 2-methylbutanoyl-CoA <-> CoA + [Dihydrolipoyllysine-residue (2-methylpropanoyl)transferase] S-(2-methylbutanoyl)dihydrolipoyllysine  (intracellular)
   Genes: lpdA

8. (S)-Methylmalonate semialdehyde:NAD+ oxidoreductase (CoA-propanoylating), EC 1.2.1.27
   CoA + NAD(+) + (S)-methylmalonate semialdehyde <-> NADH(2-) + CO(2) + propionyl-CoA(4-)  (intracellular)
   Genes: HSM_RS02175

9. L-leucine:NAD+ oxidoreductase (deaminating), EC 1.4.1.9
   H(+) + NADH(2-) + NH4(+) + 4-methyl-2-oxopentanoate <-> L-leucine zwitterion + H2O + NAD(+)  (intracellular)
   Genes: HSM_RS09160

10. L-Leucine:2-oxoglutarate aminotransferase, EC 2.6.1.42, 2.6.1.6, 2.6.1.67
   4-methyl-2-oxopentanoate + L-glutamate <-> L-leucine zwitterion + 2-oxoglutarate  (intracellular)
   Genes: HSM_RS09160 or MetaCyc_GHWT_1818_MONOMER

11. L-Valine:2-oxoglutarate aminotransferase, EC 2.6.1.42, 2.6.1.6
   3-methyl-2-oxobutanoate + L-glutamate <-> L-valine zwitterion + 2-oxoglutarate  (intracellular)
   Genes: HSM_RS09160 or HSM_RS05030 or MetaCyc_GHWT_1818_MONOMER

12. L-3-amino-isobutanoate:2-oxoglutarate aminotransferase, EC 2.6.1.22
   2-oxoglutarate + (S)-3-aminoisobutyric acid zwitterion <-> L-glutamate + (S)-methylmalonate semialdehyde  (intracellular)
   Genes: MetaCyc_GHWT_1439_MONOMER

13. 3-Hydroxy-2-methylpropanoate:NAD+ oxidoreductase, EC 1.1.1.31, 1.1.1.35
   3-hydroxy-2-isobutyrate + NAD(+) <-> H(+) + NADH(2-) + (S)-methylmalonate semialdehyde  (intracellular)
   Genes: MetaCyc_GHWT_1947_MONOMER

14. L-Valine:NAD+ oxidoreductase(deaminating), EC 1.4.1.23, 1.4.1.9
   H(+) + NADH(2-) + NH4(+) + 3-methyl-2-oxobutanoate <-> L-valine zwitterion + H2O + NAD(+)  (intracellular)
   Genes: HSM_RS05030 or HSM_RS09160

Genes: lpdA, odhB, sucA, aceE, aceF, HSM_RS04155, HSM_RS09160, HSM_RS05030, MetaCyc_GHWT_1818_MONOMER, HSM_RS02175, MetaCyc_GHWT_1439_MONOMER, MetaCyc_GHWT_1947_MONOMER

Subsystem: Valine, leucine and isoleucine degradation